Pyruvate metabolism in Roseburia intestinalis
Subsystem of Roseburia intestinalis L1 82 (maitevs/proyecto_redes), a genome-scale metabolic model of Roseburia intestinalis. It holds 10 reactions and 15 genes.
The model file names no subsystems; reactions are grouped by the subsystem or pathway that their identifiers have in BiGG, VMH, KEGG or MetaCyc, so a group may be only a fragment of its pathway.

reaction | equation | compartment | EC | gene rule | PMID
ACKr: Acetate kinase | Acetate + ATP-energy <=> Acetyl phosphate + ADP | cytosol | 2.7.2.1, 2.7.2.15 | 536231.5.peg.3056 | -
PTAr: Phosphotransacetylase | Acetyl-CoA + Hydrogenphosphate <=> Acetyl phosphate + Coenzyme A | cytosol | 2.3.1.8 | 536231.5.peg.3216 | -
ALCD2x: Alcohol dehydrogenase (ethanol) | Ethanol + Nicotinamide adenine dinucleotide <=> Acetaldehyde + Proton + Nicotinamide adenine dinucleotide - reduced | cytosol | 1.1.1.1, 1.1.1.71 | 536231.5.peg.3018 | -
ACALD: Acetaldehyde dehydrogenase (acetylating) | Acetaldehyde + Coenzyme A + Nicotinamide adenine dinucleotide <=> Acetyl-CoA + Proton + Nicotinamide adenine dinucleotide - reduced | cytosol | 1.2.1.10 | 536231.5.peg.3018 | -
ACCOACL: Acetyl-CoA carbon-dioxide ligase ADP-forming | Acetyl-CoA + Carboxybiotin-carboxyl-carrier protein => Holocarboxylase (biotin covalent bound to Lys residue of apoC) + Malonyl-CoA | cytosol | - | 536231.5.peg.151 or 536231.5.peg.2632 | -
POR4: Pyruvate-flavodoxin oxidoreductase (EC 1.2.7.-) | Acetyl-CoA + Carbon dioxide + Reduced-Ferredoxin <=> Coenzyme A + Oxidized-Ferredoxin + Proton + Pyruvate | cytosol | - | (536231.5.peg.1796 and 536231.5.peg.1797) or 536231.5.peg.2540 | -
LDH_D: D-Lactate Dehydrogenase | D-lactate + Nicotinamide adenine dinucleotide <=> Proton + Nicotinamide adenine dinucleotide - reduced + Pyruvate | cytosol | 1.1.1.28 | - | -
PFL: Pyruvate formate lyase | Coenzyme A + Pyruvate => Acetyl-CoA + Formate | cytosol | 2.3.1.54 | 536231.5.peg.1108 and 536231.5.peg.1109 | -
OAADC: Oxaloacetate Decarboxylase | Proton + Oxaloacetate => Carbon dioxide + Pyruvate | cytosol | 1.1.1.38, 1.1.1.40, 4.1.1.3 | 536231.5.peg.2628 and 536231.5.peg.2629 and 536231.5.peg.2630 | -
L_LACD: L-Lactate dehydrogenase, irreversible | 2 Ferricytochrome c + L-lactate => 2 Ferrocytochrome C + 2 Proton + Pyruvate | cytosol | - | 536231.5.peg.148 or 536231.5.peg.2270 | -